AGORA2 Escherichia coli MS 85 1: Bile acid metabolism
Organism: Escherichia coli MS 85 1
6 reactions and 2 genes.

- Cholate + NAD+ ⇌ 3alpha,12alpha-Dihydroxy-7-oxo-5beta-cholanate + H+ + NADH in the cytosol. 7-alpha-hydroxysteroid dehydrogenase, no gene assigned.
- Cholate [periplasm] + NAD+ [cytosol] ⇌ 3alpha,12alpha-Dihydroxy-7-oxo-5beta-cholanate [periplasm] + H+ [cytosol] + NADH [cytosol]. 7-alpha hydroxysteroid dehydrogenase, NAD+ dependent, cholate specific, periplasmatic, no gene assigned.
- chenodeoxycholate [periplasm] + NAD+ [cytosol] ⇌ 7-Dehydrochenodeoxycholate [periplasm] + H+ [cytosol] + NADH [cytosol]. 7-alpha hydroxysteroid dehydrogenase, NAD+ dependent, chenodeoxycholate specific, periplasmatic, no gene assigned.
- Glycodeoxycholic Acid + H2O → deoxycholic acid + Glycine + H+ in the periplasm. Glycodeoxycholate hydrolysis by bile salt hydrolase (EC 3.5.1.24), periplasmatic, no gene assigned.
- 3alpha,7alpha,12alpha,24-Tetrahydroxy-5beta-cholestanoyl-CoA + NAD+ ⇌ 3alpha,7alpha,12alpha-trihydroxy-24-oxo-5beta-cholestan-26-oyl-CoA(4-) + H+ + NADH in the cytosol. rxn03289, encoded by HMPREF9350_RS12820 or HMPREF9350_RS08255.
- H2O + Taurodeoxycholic acid → deoxycholic acid + Taurine in the periplasm. Taurodeoxycholate hydrolysis by bile salt hydrolase (EC 3.5.1.24), periplasmatic, no gene assigned.

Genes: HMPREF9350_RS12820, HMPREF9350_RS08255